One subsystem of AGORA2 Escherichia coli MS 187 1, a genome-scale metabolic model of Escherichia coli MS 187 1, version 2.01: 19 reactions and 24 genes.

reaction | equation | compartment | EC | gene rule | PMID
L-aspartate oxidase | L-aspartate + H2O + O2 => Hydrogen peroxide + Ammonium + Oxaloacetate | cytosol | 1.4.3.16 | HMPREF9550_RS19690 or WP_001094484.1 | -
L-aspartate oxidase | L-aspartate + Fumarate => H+ + Iminoaspartate + Succinate | cytosol | 1.4.3.16 | - | -
quinolinate synthase | Dihydroxyacetone phosphate + Iminoaspartate => 2 H2O + phosphate + quinolinate(2-) | cytosol | 4.1.99.- | 749547.3.1705.peg | -
Nicotinate-Nucleotide Diphosphorylase (Carboxylating) | 2 H+ + 5-Phospho-alpha-D-ribose 1-diphosphate + quinolinate(2-) => CO2 + Nicotinate D-ribonucleotide + Diphosphate | cytosol | 2.4.2.19 | 749547.3.3828.peg | -
Nicotinate-Nucleotide Adenylyltransferase | ATP + H+ + Nicotinate D-ribonucleotide => Deamino-NAD+ + Diphosphate | cytosol | 2.7.7.1, 2.7.7.18 | 749547.3.3685.peg | -
NAD synthase (nh3) | ATP + Deamino-NAD+ + Ammonium => AMP + H+ + NAD+ + Diphosphate | cytosol | 6.3.1.5, 6.3.5.1 | 749547.3.2942.peg | -
NAD Synthase (Glutamine-Hydrolysing) | ATP + Deamino-NAD+ + L-glutamine + H2O => AMP + L-glutamate + H+ + NAD+ + Diphosphate | cytosol | 6.3.5.1 | WP_000970117.1 | -
Nicotinate-nucleotide dimethylbenzimidazole phosphoribosyltransferase | 5,6-Dimethylbenzimidazole + Nicotinate D-ribonucleotide => N1-(5-Phospho-alpha-D-ribosyl)-5,6-dimethylbenzimidazole + H+ + Nicotinate | cytosol | 2.4.2.21 | WP_001166160.1 or HMPREF9550_RS04985 | -
NAPRTase | H+ + Nicotinate + 5-Phospho-alpha-D-ribose 1-diphosphate => Nicotinate D-ribonucleotide + Diphosphate | cytosol | 2.4.2.11 | WP_001297200.1 or HMPREF9550_RS11470 | -
Nicotinate D-Ribonucleotide Phosphohydrolase | H2O + Nicotinate D-ribonucleotide => Nicotinate D-ribonucleoside + phosphate | cytosol | 3.1.3.-, 3.1.3.5 | HMPREF9550_RS09090 | -
nucleotide phosphatase | H+ + Nicotinate + alpha-D-Ribose 1-phosphate <=> Nicotinate D-ribonucleoside + phosphate | cytosol | 2.4.2.1 | HMPREF9550_RS07250 or WP_000224879.1 | -
L-aspartate oxidase | L-aspartate + O2 => Hydrogen peroxide + H+ + Iminoaspartate | cytosol | 1.4.3.16 | 749547.3.80.peg | -
NAD Kinase | ATP + NAD+ => ADP + H+ + NADP+ | cytosol | 2.7.1.23 | HMPREF9550_RS07215 | -
NAD kinase (dTTP) | dTTP + NAD+ => dTDP + H+ + NADP+ | cytosol | 2.7.1.23 | HMPREF9550_RS07215 | -
nicotinamide-nucleotide adenylyltransferase | ATP + H+ + NMN => NAD+ + Diphosphate | cytosol | 2.7.7.1, 2.7.7.18 | HMPREF9550_RS07280 or HMPREF9550_RS03540 | -
NMN phosphatase | ADP + H+ + NMN => ATP + N-Ribosylnicotinamide | cytosol | 3.1.3.2 | HMPREF9550_RS07280 or HMPREF9550_RS15490 | -
Purine-Nucleoside Phosphorylase | phosphate + N-Ribosylnicotinamide <=> H+ + Nicotinamide + alpha-D-Ribose 1-phosphate | cytosol | 2.4.2.-, 2.4.2.1 | HMPREF9550_RS07250 or WP_000224879.1 | -
nicotinamidase | H2O + Nicotinamide => Nicotinate + Ammonium | cytosol | 3.5.1.19 | HMPREF9550_RS06885 | -
NAD(P) transhydrogenase (B-specific) | NAD+ + NADPH <=> NADH + NADP+ | cytosol | 1.6.1.1 | HMPREF9550_RS0120465 or HMPREF9550_RS03955 or (WP_000014036.1 or HMPREF9550_RS03960) | -

Subsystem: NAD metabolism